One subsystem of 192222.6 (emmamglass/ProbioticsAndWomensHealth), a genome-scale metabolic model of Campylobacter jejuni subsp. jejuni NCTC 11168 = ATCC 700819: 18 reactions and 17 genes.
The model file names no subsystems; reactions are grouped by the subsystem or pathway that their identifiers have in BiGG, VMH, KEGG or MetaCyc, so a group may be only a fragment of its pathway.
Gene identifiers with a prefix, such as csf:CSUB8523_0044, appear to be sequence matches in KEGG and can belong to other species.

1. R05614, EC 2.1.1.64
   2-Octaprenyl-3-methyl-5-hydroxy-6-methoxy-1,4-benzoquinone + S-Adenosyl-L-methionine ⇌ Ubiquinone-8 + S-Adenosyl-homocysteine + 3 H+  (cytosol)
   Genes: csf:CSUB8523_0044 or cij:WG74_04900 or hdu:HD_1750

2. S-Adenosyl-L-Methionine:3-(All-Trans-Octaprenyl)Benzene-1,2-Diol 2-O-Methyltransferase, EC 2.1.1.222
   2-Octaprenyl-6-hydroxyphenol + S-Adenosyl-L-methionine ⇌ 2-Octaprenyl-6-methoxyphenol + S-Adenosyl-homocysteine + H+  (cytosol)
   Genes: csf:CSUB8523_0044 or cij:WG74_04900 or hdu:HD_1750

3. S-Adenosyl-L-Methionine:3-Polyprenylcatechol 1-O-Methyltransferase;, EC 2.1.1.-, 2.1.1.222
   3-Polyprenylcatechol + S-Adenosyl-L-methionine ⇌ 2-Polyprenyl-6-methoxyphenol + S-Adenosyl-homocysteine + H+  (cytosol)
   Genes: csf:CSUB8523_0044 or cij:WG74_04900 or hdu:HD_1750

4. R08781, EC 2.1.1.114, 2.1.1.64
   2-Polyprenyl-3-methyl-5-hydroxy-6-methoxy-1,4-benzoquinone + S-Adenosyl-L-methionine ⇌ S-Adenosyl-homocysteine + Q  (cytosol)
   Genes: csf:CSUB8523_0044 or cij:WG74_04900 or hdu:HD_1750

5. R08774, EC 2.1.1.201
   2-Polyprenyl-6-methoxy-1,4-benzoquinone + S-Adenosyl-L-methionine ⇌ 2-Polyprenyl-3-methyl-6-methoxy-1,4-benzoquinone + S-Adenosyl-homocysteine + H+  (cytosol)
   Genes: wol:WD_0393 or cje:Cj0324 or lbj:LBJ_0448

6. S-Adenosyl-L-Methione:Demethylmenaquinone Methyltransferase, EC 2.1.1.163
   2dmmq7 + S-Adenosyl-L-methionine ⇌ mql7 + S-Adenosyl-homocysteine + H+  (cytosol)
   Genes: wol:WD_0393 or cje:Cj0324 or lbj:LBJ_0448

7. S-adenosyl-L-methione:demethylmenaquinol methyltransferase, EC 2.1.1.163
   Demethylmenaquinol + S-Adenosyl-L-methionine ⇌ Menaquinol + S-Adenosyl-homocysteine + H+  (cytosol)
   Genes: wol:WD_0393 or cje:Cj0324 or lbj:LBJ_0448

8. Nadh:Menaquinone Oxidoreductase, EC 1.6.5.2
   NADH + H+ + mql7 ⇌ NAD + Menaquinol  (cytosol)
   Genes: meth:MBMB1_1731

9. 4-Hydroxybenzoyl-CoA hydrolase, EC 3.1.2.23
   4-Hydroxybenzoyl-CoA + H2O → 4-Hydroxybenzoate + CoA + H+  (cytosol)
   Genes: ebh:BSEPE_1076

10. All-Trans-Octaprenyl-Diphosphate:4-Hydroxybenzoate 3-Octaprenyltransferase, EC 2.5.1.-, 2.5.1.39
   Farnesylfarnesylgeraniol + 4-Hydroxybenzoate → 3-Octaprenyl-4-hydroxybenzoate + PPi + H+  (cytosol)
   Genes: cje:Cj0164c

11. Polyisopentenylpyrolinate:4-hydroxybenzoate nonaprenyltransferase, EC 2.5.1.-, 2.5.1.39
   Polyprenyl diphosphate + 4-Hydroxybenzoate ⇌ PPi + H+ + 4-Hydroxy-3-polyprenylbenzoate  (cytosol)
   Genes: cje:Cj0164c

12. 4-hydroxy-3-polyprenylbenzoate carboxy-lyase, EC 4.1.1.-
   2-Polyprenylphenol + CO2 ⇌ 4-Hydroxy-3-polyprenylbenzoate + H+  (cytosol)
   Genes: cje:Cj0768c or cje:Cj0546

13. rxn03397_c, EC 2.1.1.201
   2-Octaprenyl-6-methoxy-1,4-benzoquinone + S-Adenosyl-L-methionine → 2-Octaprenyl-3-methyl-6-methoxy-1,4-benzoquinone + S-Adenosyl-homocysteine + H+  (cytosol)
   Genes: wol:WD_0393 or cje:Cj0324 or lbj:LBJ_0448

14. rxn04674, EC 2.1.1.163
   Demethylphylloquinone + S-Adenosyl-L-methionine → Vitamin K1 + S-Adenosyl-homocysteine + H+  (cytosol)
   Genes: wol:WD_0393 or cje:Cj0324 or lbj:LBJ_0448

15. RXN-2562, EC 2.1.1.95
   delta-Tocopherol + S-Adenosyl-L-methionine → beta-Tocopherol + S-Adenosyl-homocysteine + H+  (cytosol)
   Genes: non:NOS3756_12040

16. S-adenosyl-L-methionine:gamma-tocopherol 5-O-methyltransferase, EC 2.1.1.95
   gamma-Tocopherol + S-Adenosyl-L-methionine → Vitamin E + S-Adenosyl-homocysteine + H+  (cytosol)
   Genes: non:NOS3756_12040

17. Tyrosine Transaminase, EC 2.6.1.1, 2.6.1.5, 2.6.1.57
   L-Tyrosine + 2-Oxoglutarate ⇌ p-hydroxyphenylpyruvate + L-Glutamate  (cytosol)
   Genes: cje:Cj0317 or cje:Cj0762c or cje:Cj1437c

18. R08588, EC 1.21.-.-
   Dehypoxanthine futalosine → Cyclic de-hypoxanthine futalosine + 2 H+  (cytosol)
   Genes: cje:Cj0462 or tmai:FVE67_02820

Genes: csf:CSUB8523_0044, cij:WG74_04900, hdu:HD_1750, ebh:BSEPE_1076, wol:WD_0393, cje:Cj0324, lbj:LBJ_0448, non:NOS3756_12040, cje:Cj0768c, cje:Cj0546, cje:Cj0164c, cje:Cj0317, cje:Cj0762c, cje:Cj1437c, cje:Cj0462, tmai:FVE67_02820, meth:MBMB1_1731

Subsystem: Ubiquinone and other terpenoid-quinone biosynthesis